Transport reactions in Homo sapiens (part 2 of 22)
Subsystem of blankName (saracardoso/Metabolic_Models), a genome-scale metabolic model of Homo sapiens. It holds 4034 reactions and 586 genes.

164. Mitochondrial Carrier (Mc) Tcdb:2.A.29.7.2
   isocitrate [mitochondria] + succinate [cytosol] <-> isocitrate [cytosol] + succinate [mitochondria]
   Genes: SLC25A1
   Evidence: PMID 14598172, 16919238, 17173541, 18406340, 8132483
   MetaNetX MNXR106256

165. MAR06986
   isocitrate [cytosol] <-> isocitrate [peroxisome]

166. Mitochondrial Carrier (Mc) Tcdb:2.A.29.7.2
   isocitrate [mitochondria] + oxalate [cytosol] <-> isocitrate [cytosol] + oxalate [mitochondria]
   Genes: SLC25A1
   Evidence: PMID 14598172, 16919238, 17173541, 18406340, 8132483
   MetaNetX MNXR106257

167. Transport of Isocitrate
   isocitrate [extracellular] <-> isocitrate [cytosol]

168. MAR06296
   cis-aconitate [cytosol] + H+ [cytosol] + oxalate [mitochondria] -> cis-aconitate [mitochondria] + H+ [mitochondria] + oxalate [cytosol]
   Genes: SLC25A1
   Evidence: PMID 14598172
   MetaNetX MNXR106272

169. Mitochondrial Carrier (Mc) Tcdb:2.A.29.7.2
   cis-aconitate [mitochondria] + succinate [cytosol] <-> cis-aconitate [cytosol] + succinate [mitochondria]
   Genes: SLC25A1
   Evidence: PMID 14598172, 16919238, 17173541, 18406340, 8132483
   MetaNetX MNXR106259

170. MAR06295
   cis-aconitate [cytosol] + H+ [cytosol] + malate [mitochondria] -> cis-aconitate [mitochondria] + H+ [mitochondria] + malate [cytosol]
   Genes: SLC25A1
   Evidence: PMID 14598172
   MetaNetX MNXR106271

171. Mitochondrial Carrier (Mc) Tcdb:2.A.29.7.2
   cis-aconitate [mitochondria] + malate [cytosol] <-> cis-aconitate [cytosol] + malate [mitochondria]
   Genes: SLC25A1
   Evidence: PMID 14598172, 16919238, 17173541, 18406340, 8132483
   MetaNetX MNXR106260

172. Mitochondrial Carrier (Mc) Tcdb:2.A.29.7.2
   cis-aconitate [mitochondria] + oxalate [cytosol] <-> cis-aconitate [cytosol] + oxalate [mitochondria]
   Genes: SLC25A1
   Evidence: PMID 14598172, 16919238, 17173541, 18406340, 8132483
   MetaNetX MNXR106261

173. Transport of Cis-Aconitate, Extracellular
   cis-aconitate [cytosol] + 3 Na+ [cytosol] -> 3 Na+ [extracellular] + cis-aconitate [extracellular] Closed in the default model.

174. MAR03949
   malate [mitochondria] + OAA [cytosol] -> malate [cytosol] + OAA [mitochondria]
   MetaNetX MNXR101346 Closed in the default model.

175. MAR04855
   fumarate [cytosol] + malate [mitochondria] <-> fumarate [mitochondria] + malate [cytosol]
   Genes: SLC25A11
   Evidence: PMID 14598172, 17173541, 18406340, 10585886, 4424886, 4441366, 5099217, 8329439
   MetaNetX MNXR105394

176. MAR04865
   malate [cytosol] + Pi [mitochondria] -> malate [mitochondria] + Pi [cytosol]
   Genes: SLC25A10
   Evidence: PMID 14598172, 10585886, 4424886, 4441366, 5099217, 8329439
   MetaNetX MNXR101374 Closed in the default model.

177. MAR04868
   malate [cytosol] + sulfite [mitochondria] <-> malate [mitochondria] + sulfite [cytosol]
   Genes: SLC25A10
   Evidence: PMID 14598172, 10585886, 4424886, 4441366, 5099217, 8329439
   MetaNetX MNXR101348

178. MAR03951
   Na+ [cytosol] + sulfite [cytosol] <-> Na+ [extracellular] + sulfite [extracellular]

179. Transport of Methylmalonate, Antiport with Sulphite
   methylmalonate [cytosol] + sulfite [extracellular] -> sulfite [cytosol] + methylmalonate [extracellular]
   Evidence: PMID 18213522 Closed in the default model.

180. Transport of Methylmalonate, Antiport with Thio-Sulphate
   methylmalonate [cytosol] + thiosulfate [extracellular] <-> thiosulfate [cytosol] + methylmalonate [extracellular]
   Evidence: PMID 18213522

181. Transport of Methylmalonate, Antiport with Phsophate
   methylmalonate [cytosol] + Pi [extracellular] <-> Pi [cytosol] + methylmalonate [extracellular]
   Evidence: PMID 18213522

182. MAR04184, EC 1.8.2.1
   2 ferricytochrome C [mitochondria] + H2O [cytosol] + sulfite [cytosol] -> 2 ferrocytochrome C [mitochondria] + 2 H+ [cytosol] + sulfate [cytosol]
   Genes: SUOX
   Evidence: PMID 17459792
   KEGG R00528; MetaNetX MNXR106563 Closed in the default model.

183. MAR01913
   2 ATP [cytosol] + 2 H2O [cytosol] + sulfate [cytosol] -> 2 ADP [cytosol] + 2 H+ [cytosol] + 2 Pi [cytosol] + sulfate [extracellular]
   Evidence: PMID 15297262
   MetaNetX MNXR105437 Closed in the default model.

184. MAR01914
   HCO3- [cytosol] + sulfate [extracellular] -> HCO3- [extracellular] + sulfate [cytosol]
   Genes: SLC26A3 or SLC26A8 or SLC26A1 or SLC26A7 or SLC26A2 or SLC26A9 or SLC26A11
   Evidence: PMID 12759755 Closed in the default model.

185. MAR06068
   glutathionyl-leukotriene C4 [cytosol] + HCO3- [cytosol] + lithocholate [extracellular] <-> glutathionyl-leukotriene C4 [extracellular] + HCO3- [extracellular] + lithocholate [cytosol]
   Genes: SLCO1A2 and SLCO1B3
   Evidence: PMID 11076394, 11076396, 14579113
   MetaNetX MNXR106063

186. MAR06071
   glutathionyl-leukotriene C4 [cytosol] + HCO3- [cytosol] + taurolithocholate [extracellular] <-> glutathionyl-leukotriene C4 [extracellular] + HCO3- [extracellular] + taurolithocholate [cytosol]
   Genes: SLCO1A2 and SLCO1B3
   Evidence: PMID 11076394, 11076396, 14579113
   MetaNetX MNXR106066

187. MAR06077
   glutathionyl-leukotriene C4 [cytosol] + HCO3- [cytosol] + ursodeoxycholate [extracellular] <-> glutathionyl-leukotriene C4 [extracellular] + HCO3- [extracellular] + ursodeoxycholate [cytosol]
   Genes: SLCO1A2 and SLCO1B3
   Evidence: PMID 11076394, 11076396, 14579113
   MetaNetX MNXR106072

188. MAR06086
   glutathionyl-leukotriene C4 [cytosol] + HCO3- [cytosol] + sulfoglycolithocholate [extracellular] <-> glutathionyl-leukotriene C4 [extracellular] + HCO3- [extracellular] + sulfoglycolithocholate [cytosol]
   Genes: SLCO1A2 and SLCO1B3
   Evidence: PMID 11076394, 11076396, 14579113
   MetaNetX MNXR106081

189. MAR06089
   glutathionyl-leukotriene C4 [cytosol] + HCO3- [cytosol] + sulfotaurolithocholate [extracellular] <-> glutathionyl-leukotriene C4 [extracellular] + HCO3- [extracellular] + sulfotaurolithocholate [cytosol]
   Genes: SLCO1A2 and SLCO1B3
   Evidence: PMID 11076394, 11076396, 14579113
   MetaNetX MNXR106084

190. MAR06092
   glutathionyl-leukotriene C4 [cytosol] + HCO3- [cytosol] + sulfochenodeoxycholate [extracellular] <-> glutathionyl-leukotriene C4 [extracellular] + HCO3- [extracellular] + sulfochenodeoxycholate [cytosol]
   Genes: SLCO1A2 and SLCO1B3
   Evidence: PMID 11076394, 11076396, 14579113
   MetaNetX MNXR106087

191. MAR06108
   bilirubin [extracellular] + glutathionyl-leukotriene C4 [cytosol] + HCO3- [cytosol] <-> bilirubin [cytosol] + glutathionyl-leukotriene C4 [extracellular] + HCO3- [extracellular]
   Genes: SLCO1A2 and SLCO1B3
   Evidence: PMID 14579113, 11076396
   MetaNetX MNXR106100

192. MAR04765
   bilirubin [cytosol] <-> bilirubin [endoplasmic reticulum]
   Evidence: PMID 12883891, 12856180, 11023036, 1554704, 18021224, 4553030, 793184, 8725559, 8781017, 12739169
   MetaNetX MNXR96262

193. MAR05004
   bilirubin [cytosol] + Na+ [cytosol] -> bilirubin [endoplasmic reticulum] + Na+ [endoplasmic reticulum]
   Genes: CP
   Evidence: PMID 11023036, 1554704, 18021224, 4553030, 8725559
   MetaNetX MNXR105407 Closed in the default model.

194. MAR06111
   glutathionyl-leukotriene C4 [cytosol] + HCO3- [cytosol] + thyroxine [extracellular] <-> glutathionyl-leukotriene C4 [extracellular] + HCO3- [extracellular] + thyroxine [cytosol]
   Genes: SLCO1A2 and SLCO1B3
   Evidence: PMID 14579113, 11076396
   MetaNetX MNXR106103

195. MAR06114
   glutathionyl-leukotriene C4 [cytosol] + HCO3- [cytosol] + triiodothyronine [extracellular] <-> glutathionyl-leukotriene C4 [extracellular] + HCO3- [extracellular] + triiodothyronine [cytosol]
   Genes: SLCO1A2 and SLCO1B3
   Evidence: PMID 14579113, 11076396
   MetaNetX MNXR106106

196. MAR06142
   20-hydroxy-arachidonate [cytosol] + glutathionyl-leukotriene C4 [extracellular] + HCO3- [extracellular] -> 20-hydroxy-arachidonate [extracellular] + glutathionyl-leukotriene C4 [cytosol] + HCO3- [cytosol]
   Genes: SLCO1B1
   Evidence: PMID 14579113, 11076396
   MetaNetX MNXR106133 Closed in the default model.

197. MAR01898
   glutathionyl-leukotriene C4 [cytosol] + HCO3- [cytosol] + noradrenaline [extracellular] -> glutathionyl-leukotriene C4 [extracellular] + HCO3- [extracellular] + noradrenaline [cytosol]
   Genes: SLC7A9 or SLCO1A2 or SLCO1B3
   Evidence: PMID 14579113
   MetaNetX MNXR106300 Closed in the default model.

198. MAR06151
   glutathionyl-leukotriene C4 [cytosol] + HCO3- [cytosol] + leukotriene B4 [extracellular] <-> glutathionyl-leukotriene C4 [extracellular] + HCO3- [extracellular] + leukotriene B4 [cytosol]
   Genes: SLCO1B1
   Evidence: PMID 14579113, 11076396
   MetaNetX MNXR106142

199. MAR06157
   glutathionyl-leukotriene C4 [cytosol] + HCO3- [cytosol] + leukotriene F4 [extracellular] <-> glutathionyl-leukotriene C4 [extracellular] + HCO3- [extracellular] + leukotriene F4 [cytosol]
   Genes: SLCO1B1
   Evidence: PMID 14579113, 11076396
   MetaNetX MNXR106148

200. MAR06163
   glutathionyl-leukotriene C4 [cytosol] + HCO3- [cytosol] + prostaglandin A1 [extracellular] <-> glutathionyl-leukotriene C4 [extracellular] + HCO3- [extracellular] + prostaglandin A1 [cytosol]
   Genes: SLCO1B1
   Evidence: PMID 14579113, 11076396
   MetaNetX MNXR106154

201. MAR06172
   glutathionyl-leukotriene C4 [cytosol] + HCO3- [cytosol] + prostaglandin B2 [extracellular] <-> glutathionyl-leukotriene C4 [extracellular] + HCO3- [extracellular] + prostaglandin B2 [cytosol]
   Genes: SLCO1B1
   Evidence: PMID 14579113, 11076396
   MetaNetX MNXR106163

202. MAR06069
   HCO3- [cytosol] + lithocholate [extracellular] + S-glutathionyl-2-4-dinitrobenzene [cytosol] <-> HCO3- [extracellular] + lithocholate [cytosol] + S-glutathionyl-2-4-dinitrobenzene [extracellular]
   Genes: SLCO1A2 and SLCO1B3
   Evidence: PMID 11076394, 11076396, 14579113
   MetaNetX MNXR106064

203. MAR06075
   glycolithocholate [extracellular] + HCO3- [cytosol] + S-glutathionyl-2-4-dinitrobenzene [cytosol] <-> glycolithocholate [cytosol] + HCO3- [extracellular] + S-glutathionyl-2-4-dinitrobenzene [extracellular]
   Genes: SLCO1A2 and SLCO1B3
   Evidence: PMID 11076394, 11076396, 14579113
   MetaNetX MNXR106070

204. MAR06143
   20-hydroxy-arachidonate [cytosol] + HCO3- [extracellular] + S-glutathionyl-2-4-dinitrobenzene [extracellular] -> 20-hydroxy-arachidonate [extracellular] + HCO3- [cytosol] + S-glutathionyl-2-4-dinitrobenzene [cytosol]
   Genes: SLCO1B1
   Evidence: PMID 14579113, 11076396
   MetaNetX MNXR106134 Closed in the default model.

205. MAR01878
   HCO3- [cytosol] + taurocholate [extracellular] -> HCO3- [extracellular] + taurocholate [cytosol]
   Genes: SLCO1A2 or SLCO4A1 or SLCO1B3 or SLCO1B1
   MetaNetX MNXR104742 Closed in the default model.

206. MAR06144
   20-hydroxy-arachidonate [cytosol] + HCO3- [extracellular] + S-glutathionyl-ethacrynic acid [extracellular] -> 20-hydroxy-arachidonate [extracellular] + HCO3- [cytosol] + S-glutathionyl-ethacrynic acid [cytosol]
   Genes: SLCO1B1
   Evidence: PMID 14579113, 11076396
   MetaNetX MNXR106135 Closed in the default model.

207. MAR01899
   HCO3- [cytosol] + noradrenaline [extracellular] + S-glutathionyl-2-4-dinitrobenzene [cytosol] -> HCO3- [extracellular] + noradrenaline [cytosol] + S-glutathionyl-2-4-dinitrobenzene [extracellular]
   Genes: SLC7A9 or SLCO1A2 or SLCO1B3
   Evidence: PMID 14579113
   MetaNetX MNXR106301 Closed in the default model.

208. Transport of Phosphoenolpyruvate, EC 1.5.1.2
   HCO3- [extracellular] + PEP [cytosol] <-> HCO3- [cytosol] + PEP [extracellular]

209. MAR01900
   HCO3- [cytosol] + noradrenaline [extracellular] + S-glutathionyl-ethacrynic acid [cytosol] -> HCO3- [extracellular] + noradrenaline [cytosol] + S-glutathionyl-ethacrynic acid [extracellular]
   Genes: SLC7A9 or SLCO1A2 or SLCO1B3
   Evidence: PMID 14579113
   MetaNetX MNXR106302 Closed in the default model.

210. Transport of Deoxycholate, Antiport with Bicarbonate
   3alpha,12alpha-dihydroxy-5beta-cholanate [cytosol] + HCO3- [extracellular] <-> HCO3- [cytosol] + 3alpha,12alpha-dihydroxy-5beta-cholanate [extracellular]
   Evidence: PMID 9334206

211. MAR01901
   glutathionyl-leukotriene C4 [cytosol] + HCO3- [cytosol] + serotonin [extracellular] -> glutathionyl-leukotriene C4 [extracellular] + HCO3- [extracellular] + serotonin [cytosol]
   Genes: SLC7A9 or SLCO1A2 or SLCO1B3
   Evidence: PMID 14579113
   MetaNetX MNXR106303 Closed in the default model.

212. Transport of Taurodeoxycholate, Antiport with Bicarbonate
   HCO3- [extracellular] + taurodeoxycholate [cytosol] <-> HCO3- [cytosol] + taurodeoxycholate [extracellular]
   Evidence: PMID 9334206

213. MAR01902
   HCO3- [cytosol] + serotonin [extracellular] + S-glutathionyl-2-4-dinitrobenzene [cytosol] -> HCO3- [extracellular] + serotonin [cytosol] + S-glutathionyl-2-4-dinitrobenzene [extracellular]
   Genes: SLC7A9 or SLCO1A2 or SLCO1B3
   Evidence: PMID 14579113
   MetaNetX MNXR106304 Closed in the default model.

214. Transport of 5Beta-Cholestane-3Alpha, 7Alpha, 12Alpha, 24S, 25-Pentol, Atiport with Bicarbonate
   HCO3- [extracellular] + 5beta-cholestane-3alpha,7alpha,12alpha,24s,25-pentol [cytosol] -> HCO3- [cytosol] + 5beta-cholestane-3alpha,7alpha,12alpha,24s,25-pentol [extracellular]
   Evidence: PMID 9334206 Closed in the default model.

215. MAR01903
   HCO3- [cytosol] + serotonin [extracellular] + S-glutathionyl-ethacrynic acid [cytosol] -> HCO3- [extracellular] + serotonin [cytosol] + S-glutathionyl-ethacrynic acid [extracellular]
   Genes: SLC7A9 or SLCO1A2 or SLCO1B3
   Evidence: PMID 14579113
   MetaNetX MNXR106305 Closed in the default model.

216. Malonate Transport, Antiport with Bicarbonate
   HCO3- [extracellular] + malonate [cytosol] -> HCO3- [cytosol] + malonate [extracellular]
   Evidence: PMID 3627105 Closed in the default model.

217. MAR01904
   acetylcholine [extracellular] + glutathionyl-leukotriene C4 [cytosol] + HCO3- [cytosol] -> acetylcholine [cytosol] + glutathionyl-leukotriene C4 [extracellular] + HCO3- [extracellular]
   Genes: SLC7A9 or SLCO1A2 or SLCO1B3
   Evidence: PMID 14579113
   MetaNetX MNXR106306 Closed in the default model.

218. MAR06245
   acetylcholine [cytosol] -> acetylcholine [extracellular]
   Genes: SLC22A2 or SLC22A3 or SLC22A1
   Evidence: PMID 12883891
   MetaNetX MNXR95267 Closed in the default model.

219. MAR01905
   acetylcholine [extracellular] + HCO3- [cytosol] + S-glutathionyl-2-4-dinitrobenzene [cytosol] -> acetylcholine [cytosol] + HCO3- [extracellular] + S-glutathionyl-2-4-dinitrobenzene [extracellular]
   Genes: SLC7A9 or SLCO1A2 or SLCO1B3
   Evidence: PMID 14579113
   MetaNetX MNXR106307 Closed in the default model.

220. MAR07681
   3 acetylcholine [cytosol] + 2 ATP [cytosol] + 2 H2O [cytosol] -> 3 acetylcholine [extracellular] + 2 ADP [cytosol] + 2 H+ [cytosol] + 2 Pi [cytosol]
   Genes: SLC18A3
   MetaNetX MNXR95266 Closed in the default model.

221. MAR01906
   acetylcholine [extracellular] + HCO3- [cytosol] + S-glutathionyl-ethacrynic acid [cytosol] -> acetylcholine [cytosol] + HCO3- [extracellular] + S-glutathionyl-ethacrynic acid [extracellular]
   Genes: SLC7A9 or SLCO1A2 or SLCO1B3
   Evidence: PMID 14579113
   MetaNetX MNXR106308 Closed in the default model.

222. MAR08363
   acetylcholine [cytosol] -> acetylcholine [nucleus]
   MetaNetX MNXR95267 Closed in the default model.

223. Acetylcholine Secretion via Secretory Vesicle (ATP Driven)
   acetylcholine [cytosol] + ATP [cytosol] + H2O [cytosol] -> acetylcholine [extracellular] + ADP [cytosol] + H+ [cytosol] + Pi [cytosol]
   Genes: SLC18A3
   Evidence: PMID 12827358, 15383652
   MetaNetX MNXR95266 Closed in the default model.

224. MAR06216
   acetylcholine [extracellular] + GSH [cytosol] + HCO3- [cytosol] -> acetylcholine [cytosol] + GSH [extracellular] + HCO3- [extracellular]
   Genes: SLCO1A2 and SLCO1B3
   Evidence: PMID 14579113
   MetaNetX MNXR106208 Closed in the default model.

225. Ursodeoxycholic acid 3-sulfate transport via bicarbonate countertransport
   HCO3- [cytosol] + Ursodeoxycholic acid 3-sulfate [extracellular] <-> HCO3- [extracellular] + Ursodeoxycholic acid 3-sulfate [cytosol]
   Genes: SLCO1B3 or SLCO1B1
   Evidence: PMID 19131563

226. Ursodeoxycholic acid 3-sulfate ABC bile acid transporter
   ATP [cytosol] + H2O [cytosol] + Ursodeoxycholic acid 3-sulfate [cytosol] -> ADP [cytosol] + H+ [cytosol] + Pi [cytosol] + Ursodeoxycholic acid 3-sulfate [extracellular]
   Genes: ABCC2 or ABCC3 or ABCG2 or ABCC4
   Evidence: PMID 19131563, 25210150 Closed in the default model.

227. MAR01907
   dopamine [extracellular] + glutathionyl-leukotriene C4 [cytosol] + HCO3- [cytosol] -> dopamine [cytosol] + glutathionyl-leukotriene C4 [extracellular] + HCO3- [extracellular]
   Genes: SLC7A9 or SLCO1A2 or SLCO1B3
   Evidence: PMID 14579113
   MetaNetX MNXR106309 Closed in the default model.

228. MAR06732
   dopamine [cytosol] -> dopamine [extracellular]
   Genes: SLC22A2 or SLC22A3 or SLC29A4 or SLC22A1
   Evidence: PMID 12883891
   MetaNetX MNXR97758 Closed in the default model.

229. MAR01908
   dopamine [extracellular] + HCO3- [cytosol] + S-glutathionyl-2-4-dinitrobenzene [cytosol] -> dopamine [cytosol] + HCO3- [extracellular] + S-glutathionyl-2-4-dinitrobenzene [extracellular]
   Genes: SLC7A9 or SLCO1A2 or SLCO1B3
   Evidence: PMID 14579113
   MetaNetX MNXR106310 Closed in the default model.

230. MAR07636
   2 ATP [cytosol] + 3 dopamine [cytosol] + 2 H2O [cytosol] -> 2 ADP [cytosol] + 3 dopamine [extracellular] + 2 H+ [cytosol] + 2 Pi [cytosol]
   Genes: SLC18A1 or SLC18A2
   MetaNetX MNXR97756

231. MAR01909
   dopamine [extracellular] + HCO3- [cytosol] + S-glutathionyl-ethacrynic acid [cytosol] -> dopamine [cytosol] + HCO3- [extracellular] + S-glutathionyl-ethacrynic acid [extracellular]
   Genes: SLC7A9 or SLCO1A2 or SLCO1B3
   Evidence: PMID 14579113
   MetaNetX MNXR106311 Closed in the default model.

232. Secretion of Dopamine via Secretory Vesicle (ATP Driven), EC 2.1.1.6
   ATP [cytosol] + dopamine [cytosol] + H2O [cytosol] -> ADP [cytosol] + dopamine [extracellular] + H+ [cytosol] + Pi [cytosol]
   Genes: SLC18A1 or SLC18A2
   Evidence: PMID 12827358, 15383652
   MetaNetX MNXR97756 Closed in the default model.

233. MAR06217
   dopamine [extracellular] + GSH [cytosol] + HCO3- [cytosol] -> dopamine [cytosol] + GSH [extracellular] + HCO3- [extracellular]
   Genes: SLCO1A2 and SLCO1B3
   Evidence: PMID 14579113
   MetaNetX MNXR106209 Closed in the default model.

234. MAR06733
   dopamine [extracellular] + 2 Na+ [extracellular] -> dopamine [cytosol] + 2 Na+ [cytosol]
   Genes: SLC6A2 or SLC6A3 Closed in the default model.

235. MAR09614
   dopamine [extracellular] + Na+ [extracellular] -> dopamine [cytosol] + Na+ [cytosol]
   Genes: SLC6A3 Closed in the default model.

236. Dopa Transport by Ent4
   dopamine [extracellular] + H+ [extracellular] -> dopamine [cytosol] + H+ [cytosol]
   Genes: SLC29A4 Closed in the default model.

237. MAR04433
   glutathionyl-leukotriene C4 [cytosol] + HCO3- [cytosol] + histamine [extracellular] -> glutathionyl-leukotriene C4 [extracellular] + HCO3- [extracellular] + histamine [cytosol]
   Genes: SLCO1A2 and SLCO1B3
   Evidence: PMID 14579113
   MetaNetX MNXR106297 Closed in the default model.

238. MAR04999
   histamine [cytosol] -> histamine [extracellular]
   Genes: SLC22A2 or SLC22A3 or SLC22A1
   Evidence: PMID 12883891
   MetaNetX MNXR100641 Closed in the default model.

239. MAR04434
   HCO3- [cytosol] + histamine [extracellular] + S-glutathionyl-2-4-dinitrobenzene [cytosol] -> HCO3- [extracellular] + histamine [cytosol] + S-glutathionyl-2-4-dinitrobenzene [extracellular]
   Genes: SLCO1A2 and SLCO1B3
   Evidence: PMID 14579113
   MetaNetX MNXR106298 Closed in the default model.

240. MAR07633
   2 ATP [cytosol] + 2 H2O [cytosol] + 3 histamine [cytosol] -> 2 ADP [cytosol] + 2 H+ [cytosol] + 3 histamine [extracellular] + 2 Pi [cytosol]
   Genes: SLC18A1 or SLC18A2
   MetaNetX MNXR100640

241. MAR04435
   HCO3- [cytosol] + histamine [extracellular] + S-glutathionyl-ethacrynic acid [cytosol] -> HCO3- [extracellular] + histamine [cytosol] + S-glutathionyl-ethacrynic acid [extracellular]
   Genes: SLCO1A2 and SLCO1B3
   Evidence: PMID 14579113
   MetaNetX MNXR106299 Closed in the default model.

242. Histamine Secretion via Secretory Vesicle (ATP Driven), EC 2.7.1.1
   ATP [cytosol] + H2O [cytosol] + histamine [cytosol] -> ADP [cytosol] + H+ [cytosol] + histamine [extracellular] + Pi [cytosol]
   Genes: SLC18A1 or SLC18A2
   Evidence: PMID 12827358, 15383652
   MetaNetX MNXR100640 Closed in the default model.

243. MAR04436
   GSH [cytosol] + HCO3- [cytosol] + histamine [extracellular] -> GSH [extracellular] + HCO3- [extracellular] + histamine [cytosol]
   Genes: SLCO1A2 and SLCO1B3
   Evidence: PMID 14579113
   MetaNetX MNXR106205 Closed in the default model.

244. S-Adenosyl-L-Methionine:Histamine N-Tele-Methyltransferase, Extracellular
   histamine + SAM -> H+ + SAH + N-methylhistamine  (extracellular)
   Genes: HNMT
   Evidence: PMID 12358773

245. MAR04946
   2 HCO3- [cytosol] + sulfate [extracellular] -> 2 HCO3- [extracellular] + sulfate [cytosol]
   Genes: SLC26A3 or SLC26A8 or SLC26A1 or SLC26A7 or SLC26A2 or SLC26A9 or SLC26A11
   Evidence: PMID 12759755
   MetaNetX MNXR104463 Closed in the default model.

246. MAR06530
   chloride [extracellular] + 2 sulfate [cytosol] -> chloride [cytosol] + 2 sulfate [extracellular]
   Genes: SLC26A6

247. MAR07699
   2 Na+ [extracellular] + sulfate [extracellular] -> 2 Na+ [cytosol] + sulfate [cytosol]
   Genes: SLC13A1 or SLC13A4
   MetaNetX MNXR104467 Closed in the default model.

248. MAR07770
   sulfate [cytosol] <-> sulfate [lysosome]
   Rhea 34986, 34983; MetaNetX MNXR104469

249. Active Transport, EC 4.1.3.6
   ATP [cytosol] + H2O [cytosol] + sulfate [cytosol] -> ADP [cytosol] + H+ [cytosol] + Pi [cytosol] + sulfate [extracellular]
   Evidence: PMID 15297262
   Rhea 10193, 10192; MetaNetX MNXR105437 Closed in the default model.

250. MAR07700
   3 Na+ [extracellular] + sulfate [extracellular] -> 3 Na+ [cytosol] + sulfate [cytosol]
   Genes: SLC13A1
   MetaNetX MNXR104468 Closed in the default model.

251. Transport of 5-Hydroxyindoleacetate
   sulfate [cytosol] + 5-hydroxyindoleacetate [extracellular] <-> 5-hydroxyindoleacetate [cytosol] + sulfate [extracellular]
   Genes: SLC4A1

252. MAR08736
   oxalate [cytosol] + 2 sulfate [extracellular] -> oxalate [extracellular] + 2 sulfate [cytosol]
   Genes: SLC26A6
   MetaNetX MNXR104465 Closed in the default model.

253. MAR07902
   2 HCO3- [cytosol] + oxalate [extracellular] -> 2 HCO3- [extracellular] + oxalate [cytosol]
   Genes: SLC26A3 or SLC26A1 or SLC26A2
   MetaNetX MNXR102235 Closed in the default model.

254. MAR06531
   2 chloride [extracellular] + oxalate [cytosol] -> 2 chloride [cytosol] + oxalate [extracellular]
   Genes: SLC26A6

255. MAR06331
   oxalate [cytosol] + Pi [mitochondria] -> oxalate [mitochondria] + Pi [cytosol]
   Genes: SLC25A10
   Evidence: PMID 14598172, 10585886, 4424886, 4441366, 5099217, 8329439
   MetaNetX MNXR106293 Closed in the default model.

256. Transport of Quinolinic Acid
   sulfate [cytosol] + quinolinate [extracellular] <-> quinolinate [cytosol] + sulfate [extracellular]
   Genes: SLC22A6

257. MAR09590
   2 H+ [extracellular] + sulfate [extracellular] -> 2 H+ [cytosol] + sulfate [cytosol]
   Genes: SLC26A1 or SLC26A2 Closed in the default model.

258. Folate Transport by Oats
   folate [extracellular] + sulfate [cytosol] -> folate [cytosol] + sulfate [extracellular]
   Genes: SLC22A7 or SLC22A8 or SLC22A11 Closed in the default model.

259. Transport of Methylmalonate, Antiport with Sulphate
   methylmalonate [cytosol] + sulfate [extracellular] -> sulfate [cytosol] + methylmalonate [extracellular]
   Evidence: PMID 18213522 Closed in the default model.

260. MAR05432
   HCO3- [cytosol] + Na+ [cytosol] -> HCO3- [extracellular] + Na+ [extracellular]
   Genes: SLC4A7
   MetaNetX MNXR100485

261. MAR05448
   HCO3- [cytosol] + 2 Na+ [cytosol] -> HCO3- [extracellular] + 2 Na+ [extracellular]
   Genes: SLC4A4 or SLC4A5
   Evidence: PMID 14722772
   MetaNetX MNXR100573 Closed in the default model.

262. MAR06061
   GSH [cytosol] + HCO3- [cytosol] + taurolithocholate [extracellular] -> GSH [extracellular] + HCO3- [extracellular] + taurolithocholate [cytosol]
   Genes: SLCO1A2 and SLCO1B3
   Evidence: PMID 11076394, 11076396, 14579113
   MetaNetX MNXR106041 Closed in the default model.

263. Transprot of Taurolithocholate, Peroxisomal
   taurolithocholate [cytosol] -> taurolithocholate [peroxisome] Closed in the default model.

264. MAR06062
   glycolithocholate [extracellular] + GSH [cytosol] + HCO3- [cytosol] -> glycolithocholate [cytosol] + GSH [extracellular] + HCO3- [extracellular]
   Genes: SLCO1A2 and SLCO1B3
   Evidence: PMID 11076394, 11076396, 14579113
   MetaNetX MNXR106042 Closed in the default model.

265. MAR06063
   GSH [cytosol] + HCO3- [cytosol] + ursodeoxycholate [extracellular] -> GSH [extracellular] + HCO3- [extracellular] + ursodeoxycholate [cytosol]
   Genes: SLCO1A2 and SLCO1B3
   Evidence: PMID 11076394, 11076396, 14579113
   MetaNetX MNXR106043 Closed in the default model.

266. Transport of Bile Acid, Ursodeoxycholate, Active Transport
   ATP [cytosol] + H2O [cytosol] + ursodeoxycholate [cytosol] -> ADP [cytosol] + H+ [cytosol] + Pi [cytosol] + ursodeoxycholate [extracellular]
   Genes: ABCC2 or ABCB11 or ABCC3 or ABCC4
   Evidence: PMID 19498215 Closed in the default model.

267. MAR06078
   HCO3- [cytosol] + S-glutathionyl-2-4-dinitrobenzene [cytosol] + ursodeoxycholate [extracellular] -> HCO3- [extracellular] + S-glutathionyl-2-4-dinitrobenzene [extracellular] + ursodeoxycholate [cytosol]
   Genes: SLCO1A2 and SLCO1B3
   Evidence: PMID 11076394, 11076396, 14579113
   MetaNetX MNXR106073 Closed in the default model.

268. MAR06079
   HCO3- [cytosol] + S-glutathionyl-ethacrynic acid [cytosol] + ursodeoxycholate [extracellular] -> HCO3- [extracellular] + S-glutathionyl-ethacrynic acid [extracellular] + ursodeoxycholate [cytosol]
   Genes: SLCO1A2 and SLCO1B3
   Evidence: PMID 11076394, 11076396, 14579113
   MetaNetX MNXR106074 Closed in the default model.

269. Ursodeoxycholic acid transport via bicarbonate countertransport
   HCO3- [cytosol] + ursodeoxycholate [extracellular] -> HCO3- [extracellular] + ursodeoxycholate [cytosol]
   Genes: SLCO1B3 or SLCO1B1 or SLC51A or SLC51B
   Evidence: PMID 25210150, 26579438 Closed in the default model.

270. Ursodeoxycholic acid transport via sodium cotransport
   2 Na+ [extracellular] + ursodeoxycholate [extracellular] -> 2 Na+ [cytosol] + ursodeoxycholate [cytosol]
   Genes: SLC10A1 or SLC10A2
   Evidence: PMID 25210150, 26579438 Closed in the default model.

271. MAR06064
   GSH [cytosol] + HCO3- [cytosol] + tauroursodeoxycholate [extracellular] -> GSH [extracellular] + HCO3- [extracellular] + tauroursodeoxycholate [cytosol]
   Genes: SLCO1A2 and SLCO1B3
   Evidence: PMID 11076394, 11076396, 14579113
   MetaNetX MNXR106044 Closed in the default model.

272. MAR06065
   glycoursodeoxycholate [extracellular] + GSH [cytosol] + HCO3- [cytosol] -> glycoursodeoxycholate [cytosol] + GSH [extracellular] + HCO3- [extracellular]
   Genes: SLCO1A2 and SLCO1B3
   Evidence: PMID 11076394, 11076396, 14579113
   MetaNetX MNXR106045 Closed in the default model.

273. MAR06066
   GSH [cytosol] + HCO3- [cytosol] + sulfoglycolithocholate [extracellular] -> GSH [extracellular] + HCO3- [extracellular] + sulfoglycolithocholate [cytosol]
   Genes: SLCO1A2 and SLCO1B3
   Evidence: PMID 11076394, 11076396, 14579113
   MetaNetX MNXR106046 Closed in the default model.

274. MAR06067
   GSH [cytosol] + HCO3- [cytosol] + sulfotaurolithocholate [extracellular] -> GSH [extracellular] + HCO3- [extracellular] + sulfotaurolithocholate [cytosol]
   Genes: SLCO1A2 and SLCO1B3
   Evidence: PMID 11076394, 11076396, 14579113
   MetaNetX MNXR106047 Closed in the default model.

275. MAR06392
   ATP [cytosol] + H2O [cytosol] + sulfotaurolithocholate [cytosol] -> ADP [cytosol] + H+ [cytosol] + Pi [cytosol] + sulfotaurolithocholate [extracellular]
   Genes: ABCC1
   Evidence: PMID 17404808
   MetaNetX MNXR106316 Closed in the default model.

276. MAR06090
   HCO3- [cytosol] + S-glutathionyl-2-4-dinitrobenzene [cytosol] + sulfotaurolithocholate [extracellular] -> HCO3- [extracellular] + S-glutathionyl-2-4-dinitrobenzene [extracellular] + sulfotaurolithocholate [cytosol]
   Genes: SLCO1A2 and SLCO1B3
   Evidence: PMID 11076394, 11076396, 14579113
   MetaNetX MNXR106085 Closed in the default model.

277. MAR06091
   HCO3- [cytosol] + S-glutathionyl-ethacrynic acid [cytosol] + sulfotaurolithocholate [extracellular] -> HCO3- [extracellular] + S-glutathionyl-ethacrynic acid [extracellular] + sulfotaurolithocholate [cytosol]
   Genes: SLCO1A2 and SLCO1B3
   Evidence: PMID 11076394, 11076396, 14579113
   MetaNetX MNXR106086 Closed in the default model.

278. MAR09621
   Na+ [extracellular] + sulfotaurolithocholate [extracellular] -> Na+ [cytosol] + sulfotaurolithocholate [cytosol]
   Genes: SLC10A6 Closed in the default model.

279. MAR06070
   HCO3- [cytosol] + lithocholate [extracellular] + S-glutathionyl-ethacrynic acid [cytosol] -> HCO3- [extracellular] + lithocholate [cytosol] + S-glutathionyl-ethacrynic acid [extracellular]
   Genes: SLCO1A2 and SLCO1B3
   Evidence: PMID 11076394, 11076396, 14579113
   MetaNetX MNXR106065 Closed in the default model.

280. Transport of Lithocholate, Active Transport, EC 6.3.2.11
   ATP [cytosol] + H2O [cytosol] + lithocholate [cytosol] -> ADP [cytosol] + H+ [cytosol] + lithocholate [extracellular] + Pi [cytosol]
   Genes: ABCB11 or ABCC3 or ABCC11
   Evidence: PMID 19498215 Closed in the default model.

281. Transport of Lithocholate, Sodium Symport
   lithocholate [cytosol] + Na+ [cytosol] <-> lithocholate [extracellular] + Na+ [extracellular]
   Genes: SLC10A1
   Evidence: PMID 19498215

282. MAR06072
   HCO3- [cytosol] + S-glutathionyl-2-4-dinitrobenzene [cytosol] + taurolithocholate [extracellular] -> HCO3- [extracellular] + S-glutathionyl-2-4-dinitrobenzene [extracellular] + taurolithocholate [cytosol]
   Genes: SLCO1A2 and SLCO1B3
   Evidence: PMID 11076394, 11076396, 14579113
   MetaNetX MNXR106067 Closed in the default model.

283. MAR06073
   HCO3- [cytosol] + S-glutathionyl-ethacrynic acid [cytosol] + taurolithocholate [extracellular] -> HCO3- [extracellular] + S-glutathionyl-ethacrynic acid [extracellular] + taurolithocholate [cytosol]
   Genes: SLCO1A2 and SLCO1B3
   Evidence: PMID 11076394, 11076396, 14579113
   MetaNetX MNXR106068 Closed in the default model.

284. MAR06074
   glutathionyl-leukotriene C4 [cytosol] + glycolithocholate [extracellular] + HCO3- [cytosol] -> glutathionyl-leukotriene C4 [extracellular] + glycolithocholate [cytosol] + HCO3- [extracellular]
   Genes: SLCO1A2 and SLCO1B3
   Evidence: PMID 11076394, 11076396, 14579113
   MetaNetX MNXR106069 Closed in the default model.

285. MAR06076
   glycolithocholate [extracellular] + HCO3- [cytosol] + S-glutathionyl-ethacrynic acid [cytosol] -> glycolithocholate [cytosol] + HCO3- [extracellular] + S-glutathionyl-ethacrynic acid [extracellular]
   Genes: SLCO1A2 and SLCO1B3
   Evidence: PMID 11076394, 11076396, 14579113
   MetaNetX MNXR106071 Closed in the default model.

286. MAR06080
   glutathionyl-leukotriene C4 [cytosol] + HCO3- [cytosol] + tauroursodeoxycholate [extracellular] -> glutathionyl-leukotriene C4 [extracellular] + HCO3- [extracellular] + tauroursodeoxycholate [cytosol]
   Genes: SLCO1A2 and SLCO1B3
   Evidence: PMID 11076394, 11076396, 14579113
   MetaNetX MNXR106075 Closed in the default model.

287. MAR06081
   HCO3- [cytosol] + S-glutathionyl-2-4-dinitrobenzene [cytosol] + tauroursodeoxycholate [extracellular] -> HCO3- [extracellular] + S-glutathionyl-2-4-dinitrobenzene [extracellular] + tauroursodeoxycholate [cytosol]
   Genes: SLCO1A2 and SLCO1B3
   Evidence: PMID 11076394, 11076396, 14579113
   MetaNetX MNXR106076 Closed in the default model.

288. MAR06082
   HCO3- [cytosol] + S-glutathionyl-ethacrynic acid [cytosol] + tauroursodeoxycholate [extracellular] -> HCO3- [extracellular] + S-glutathionyl-ethacrynic acid [extracellular] + tauroursodeoxycholate [cytosol]
   Genes: SLCO1A2 and SLCO1B3
   Evidence: PMID 11076394, 11076396, 14579113
   MetaNetX MNXR106077 Closed in the default model.

289. MAR06083
   glutathionyl-leukotriene C4 [cytosol] + glycoursodeoxycholate [extracellular] + HCO3- [cytosol] -> glutathionyl-leukotriene C4 [extracellular] + glycoursodeoxycholate [cytosol] + HCO3- [extracellular]
   Genes: SLCO1A2 and SLCO1B3
   Evidence: PMID 11076394, 11076396, 14579113
   MetaNetX MNXR106078 Closed in the default model.

290. MAR06084
   glycoursodeoxycholate [extracellular] + HCO3- [cytosol] + S-glutathionyl-2-4-dinitrobenzene [cytosol] -> glycoursodeoxycholate [cytosol] + HCO3- [extracellular] + S-glutathionyl-2-4-dinitrobenzene [extracellular]
   Genes: SLCO1A2 and SLCO1B3
   Evidence: PMID 11076394, 11076396, 14579113
   MetaNetX MNXR106079 Closed in the default model.

291. MAR06085
   glycoursodeoxycholate [extracellular] + HCO3- [cytosol] + S-glutathionyl-ethacrynic acid [cytosol] -> glycoursodeoxycholate [cytosol] + HCO3- [extracellular] + S-glutathionyl-ethacrynic acid [extracellular]
   Genes: SLCO1A2 and SLCO1B3
   Evidence: PMID 11076394, 11076396, 14579113
   MetaNetX MNXR106080 Closed in the default model.

292. MAR06087
   HCO3- [cytosol] + S-glutathionyl-2-4-dinitrobenzene [cytosol] + sulfoglycolithocholate [extracellular] -> HCO3- [extracellular] + S-glutathionyl-2-4-dinitrobenzene [extracellular] + sulfoglycolithocholate [cytosol]
   Genes: SLCO1A2 and SLCO1B3
   Evidence: PMID 11076394, 11076396, 14579113
   MetaNetX MNXR106082 Closed in the default model.

293. MAR06088
   HCO3- [cytosol] + S-glutathionyl-ethacrynic acid [cytosol] + sulfoglycolithocholate [extracellular] -> HCO3- [extracellular] + S-glutathionyl-ethacrynic acid [extracellular] + sulfoglycolithocholate [cytosol]
   Genes: SLCO1A2 and SLCO1B3
   Evidence: PMID 11076394, 11076396, 14579113
   MetaNetX MNXR106083 Closed in the default model.

294. MAR06093
   HCO3- [cytosol] + S-glutathionyl-2-4-dinitrobenzene [cytosol] + sulfochenodeoxycholate [extracellular] -> HCO3- [extracellular] + S-glutathionyl-2-4-dinitrobenzene [extracellular] + sulfochenodeoxycholate [cytosol]
   Genes: SLCO1A2 and SLCO1B3
   Evidence: PMID 11076394, 11076396, 14579113
   MetaNetX MNXR106088 Closed in the default model.

295. Transport of Bile Acid, Sulfochenodeoxycholate, Active Transport
   ATP [cytosol] + H2O [cytosol] + sulfochenodeoxycholate [cytosol] -> ADP [cytosol] + H+ [cytosol] + Pi [cytosol] + sulfochenodeoxycholate [extracellular]
   Genes: ABCC2 or ABCC3 or ABCG2 or ABCC4
   Evidence: PMID 19498215 Closed in the default model.

296. MAR05439
   2 Na+ [extracellular] + sulfochenodeoxycholate [extracellular] -> 2 Na+ [cytosol] + sulfochenodeoxycholate [cytosol]
   Genes: SLC10A1 or SLC10A2
   Evidence: PMID 11076396, 11819755, 17404808, 6384004
   MetaNetX MNXR105485 Closed in the default model.

297. MAR06094
   HCO3- [cytosol] + S-glutathionyl-ethacrynic acid [cytosol] + sulfochenodeoxycholate [extracellular] -> HCO3- [extracellular] + S-glutathionyl-ethacrynic acid [extracellular] + sulfochenodeoxycholate [cytosol]
   Genes: SLCO1A2 and SLCO1B3
   Evidence: PMID 11076394, 11076396, 14579113
   MetaNetX MNXR106089 Closed in the default model.

298. Chenodeoxycholic acid 3-sulfate transport via bicarbonate countertransport
   HCO3- [cytosol] + sulfochenodeoxycholate [extracellular] -> HCO3- [extracellular] + sulfochenodeoxycholate [cytosol]
   Genes: SLCO1B3 or SLCO1B1
   Evidence: PMID 19131563 Closed in the default model.

299. MAR06095
   bilirubin [extracellular] + GSH [cytosol] + HCO3- [cytosol] -> bilirubin [cytosol] + GSH [extracellular] + HCO3- [extracellular]
   Genes: SLCO1A2 and SLCO1B3
   Evidence: PMID 11076394, 11076396, 14579113
   MetaNetX MNXR106090 Closed in the default model.

300. MAR06096
   HCO3- [cytosol] + thyroxine [extracellular] -> HCO3- [extracellular] + thyroxine [cytosol]
   Genes: SLCO1A2 or SLCO4A1 or SLCO1B1 or SLCO1C1
   MetaNetX MNXR104855 Closed in the default model.

301. MAR06055
   thyroxine [cytosol] -> thyroxine [extracellular]
   Genes: SLCO4A1 or SLCO1B1 or SLCO1C1 or SLC16A2 or SLCO3A1
   Evidence: PMID 12883891, 12856180, 11023036, 1554704, 18021224, 4553030, 793184, 8725559, 8781017, 12739169
   MetaNetX MNXR104856 Closed in the default model.

302. MAR06097
   GSH [cytosol] + HCO3- [cytosol] + thyroxine [extracellular] -> GSH [extracellular] + HCO3- [extracellular] + thyroxine [cytosol]
   Genes: SLCO1A2 and SLCO1B3
   Evidence: PMID 11076394, 11076396, 14579113
   MetaNetX MNXR106091 Closed in the default model.

303. MAR06112
   HCO3- [cytosol] + S-glutathionyl-2-4-dinitrobenzene [cytosol] + thyroxine [extracellular] -> HCO3- [extracellular] + S-glutathionyl-2-4-dinitrobenzene [extracellular] + thyroxine [cytosol]
   Genes: SLCO1A2 and SLCO1B3
   Evidence: PMID 14579113, 11076396
   MetaNetX MNXR106104 Closed in the default model.

304. MAR06113
   HCO3- [cytosol] + S-glutathionyl-ethacrynic acid [cytosol] + thyroxine [extracellular] -> HCO3- [extracellular] + S-glutathionyl-ethacrynic acid [extracellular] + thyroxine [cytosol]
   Genes: SLCO1A2 and SLCO1B3
   Evidence: PMID 14579113, 11076396
   MetaNetX MNXR106105 Closed in the default model.

305. MAR06098
   HCO3- [cytosol] + triiodothyronine [extracellular] -> HCO3- [extracellular] + triiodothyronine [cytosol]
   Genes: SLCO1A2 or SLCO4A1 or SLCO1B3 or SLCO1B1 or SLCO1C1
   MetaNetX MNXR104938 Closed in the default model.

306. MAR06056
   triiodothyronine [cytosol] -> triiodothyronine [extracellular]
   Genes: SLC16A2
   Evidence: PMID 12883891, 12856180, 11023036, 1554704, 18021224, 4553030, 793184, 8725559, 8781017, 12739169
   MetaNetX MNXR104939 Closed in the default model.

307. MAR06099
   GSH [cytosol] + HCO3- [cytosol] + triiodothyronine [extracellular] -> GSH [extracellular] + HCO3- [extracellular] + triiodothyronine [cytosol]
   Genes: SLCO1A2 and SLCO1B3
   Evidence: PMID 11076394, 11076396, 14579113
   MetaNetX MNXR106092 Closed in the default model.